One subsystem of 2014_09_10_model (marichards/methanococcus), a genome-scale metabolic model of an organism or community that the file does not name: 11 reactions and 9 genes.
The model file names no subsystems; reactions are grouped by the subsystem or pathway that their identifiers have in BiGG, VMH, KEGG or MetaCyc, so a group may be only a fragment of its pathway.

1. ATP:pantothenate 4'-phosphotransferase, EC 2.7.1.33
   ATP + PAN ⇌ ADP + 4-phosphopantothenate  (cytosol)
   Genes: mmp0398

2. phosphopantothenate-cysteine ligase, EC 6.3.2.5
   CTP + L-Cysteine + 4-phosphopantothenate → CMP + PPi + R-4'-Phosphopantothenoyl-L-cysteine  (cytosol)
   Genes: mmp0204 or mmp1606

3. N-[(R)-4'-Phosphopantothenoyl]-L-cysteine carboxy-lyase, EC 4.1.1.36
   H + R-4'-Phosphopantothenoyl-L-cysteine → CO2 + Phosphopantetheine  (cytosol)
   Genes: (mmp0204 or mmp1606) and (mmp0204 or mmp1606)

4. ATP:pantetheine-4'-phosphate adenylyltransferase, EC 2.7.7.3
   ATP + Phosphopantetheine ⇌ PPi + Dephospho-CoA  (cytosol)
   Genes: mmp1093

5. ATP:dephospho-CoA 3'-phosphotransferase, EC 2.7.1.24
   ATP + Dephospho-CoA → CoA + ADP  (cytosol)
   Genes: mmp1071 or mmp1282

6. (R)-4'-Phosphopantothenate:L-cysteine ligase, EC 6.3.2.5, 6.3.2.51
   ATP + L-Cysteine + 4-phosphopantothenate → PPi + R-4'-Phosphopantothenoyl-L-cysteine + AMP  (cytosol)
   Genes: mmp0204 or mmp1606

7. 2,3-Dihydroxy-3-methylbutanoate:NADP+ oxidoreductase (isomerizing), EC 1.1.1.86
   H + NADPH + ALCTT ⇌ NADP + 2_3-Dihydroxy-isovalerate  (cytosol)
   Genes: mmp0654

8. 2,3-Dihydroxy-3-methylbutanoate hydro-lyase, EC 4.2.1.9
   2_3-Dihydroxy-isovalerate → H2O + 3-Methyl-2-oxobutanoate  (cytosol)
   Genes: mmp0318

9. 5,10-Methylenetetrahydrofolate:3-methyl-2-oxobutanoate, EC 2.1.2.11
   H2O + 3-Methyl-2-oxobutanoate + 5-10-Methylenetetrahydrofolate → 2-Dehydropantoate + Tetrahydrofolate  (cytosol)

10. (R)-Pantoate:NADP+ 2-oxidoreductase, EC 1.1.1.169
   NADP + Pantoate ⇌ H + NADPH + 2-Dehydropantoate  (cytosol)
   Genes: mmp0672 or mmp0654

11. CoA:apo-[acyl-carrier-protein] pantetheinephosphotransferase, EC 2.7.8.-, 2.7.8.7
   CoA + apo-ACP → ACP + Adenosine_3-5-bisphosphate  (cytosol)

Genes: mmp1071, mmp1282, mmp0204, mmp1606, mmp0318, mmp0398, mmp0654, mmp1093, mmp0672

Subsystem: Pantothenate and CoA biosynthesis